Nucleotide salvage pathway in Yersinia enterocolitica FORC 002
Subsystem of AGORA2 Yersinia enterocolitica FORC 002, a genome-scale metabolic model of Yersinia enterocolitica FORC 002, version 2.01. It holds 4 reactions and 4 genes.

reaction | equation | compartment | EC | gene rule | PMID
Adenine Phosphoribosyltransferase | Adenine + 5-Phospho-alpha-D-ribose 1-diphosphate → AMP + Diphosphate | cytosol | 2.4.2.7, 2.4.2.8 | Yersinia_enterocolitica_FORC_002__.RAST.CDS.1119 | -
Guanine Phosphoribosyltransferase | Guanine + 5-Phospho-alpha-D-ribose 1-diphosphate → GMP + Diphosphate | cytosol | 2.4.2.22, 2.4.2.7, 2.4.2.8 | Yersinia_enterocolitica_FORC_002__.RAST.CDS.763 or Yersinia_enterocolitica_FORC_002__.RAST.CDS.1007 | -
Hypoxanthine Phosphoribosyltransferase (Hypoxanthine) | Hypoxanthine + 5-Phospho-alpha-D-ribose 1-diphosphate → IMP + Diphosphate | cytosol | 2.4.2.8 | Yersinia_enterocolitica_FORC_002__.RAST.CDS.763 | -
uracil phosphoribosyltransferase | 5-Phospho-alpha-D-ribose 1-diphosphate + uracil → Diphosphate + UMP | cytosol | 2.4.2.9 | Yersinia_enterocolitica_FORC_002__.RAST.CDS.3201 and unknown gene | -

Genes: Yersinia_enterocolitica_FORC_002__.RAST.CDS.1119, Yersinia_enterocolitica_FORC_002__.RAST.CDS.763, Yersinia_enterocolitica_FORC_002__.RAST.CDS.1007, Yersinia_enterocolitica_FORC_002__.RAST.CDS.3201